One subsystem of Clostridioides difficile 630_GCF_000009205.2.seed (wupeng1998/PEAR), a genome-scale metabolic model of Clostridioides difficile 630: 18 reactions and 10 genes.
The model file names no subsystems; reactions are grouped by the subsystem or pathway that their identifiers have in BiGG, VMH, KEGG or MetaCyc, so a group may be only a fragment of its pathway.

1. ATP:shikimate 3-phosphotransferase, EC 2.7.1.71
   ATP + Shikimate → ADP + H+ + 3-phosphoshikimate  (cytosol)
   Genes: KNZ77_RS09090

2. Phosphoenolpyruvate:3-phosphoshikimate 5-O-(1-carboxyvinyl)-transferase, EC 2.5.1.19
   Phosphoenolpyruvate + 3-phosphoshikimate ⇌ Phosphate + 5-O--1-Carboxyvinyl-3-phosphoshikimate  (cytosol)
   Genes: WP_011861345.1

3. 5-O-(1-Carboxyvinyl)-3-phosphoshikimate phosphate-lyase (chorismate-forming), EC 4.2.3.5
   5-O--1-Carboxyvinyl-3-phosphoshikimate → Phosphate + Chorismate  (cytosol)
   Genes: WP_011861346.1

4. Chorismate pyruvatemutase, EC 5.4.99.5
   Chorismate → Prephenate  (cytosol)
   Genes: WP_011861347.1 or WP_011861347.1

5. Prephenate:NAD+ oxidoreductase(decarboxylating), EC 1.3.1.12
   NAD + Prephenate → NADH + CO2 + p-hydroxyphenylpyruvate  (cytosol)
   Genes: KNZ77_RS09095 or WP_011861345.1

6. Prephenate:NADP+ oxidoreductase(decarboxylating), EC 1.3.1.13
   NADP + Prephenate → NADPH + CO2 + p-hydroxyphenylpyruvate  (cytosol)
   Genes: KNZ77_RS09095

7. prephenate hydro-lyase (decarboxylating; phenylpyruvate-forming), EC 4.2.1.51, 4.2.1.91
   H+ + Prephenate → H2O + CO2 + Phenylpyruvate  (cytosol)
   Genes: WP_011861347.1 or WP_011861347.1

8. chorismate pyruvate-lyase (amino-accepting; anthranilate-forming), EC 4.1.3.27
   NH3 + Chorismate → Anthranilate + H2O + Pyruvate + H+  (cytosol)

9. N-(5-Phospho-D-ribosyl)anthranilate:pyrophosphate phosphoribosyl-transferase, EC 2.4.2.18
   Anthranilate + PRPP → PPi + H+ + N-5-phosphoribosyl-anthranilate  (cytosol)

10. N-(5-Phospho-beta-D-ribosyl)anthranilate ketol-isomerase, EC 5.3.1.24
   N-5-phosphoribosyl-anthranilate → 1-(2-carboxyphenylamino)-1-deoxyribulose 5-phosphate  (cytosol)

11. 1-(2-Carboxyphenylamino)-1-deoxy-D-ribulose-5-phosphate carboxy-lyase(cyclizing), EC 4.1.1.48
   H+ + 1-(2-carboxyphenylamino)-1-deoxyribulose 5-phosphate → Indoleglycerol phosphate + H2O + CO2  (cytosol)

12. Shikimate:NADP+ 3-oxidoreductase, EC 1.1.1.25, 1.1.1.282
   NADP + Shikimate ⇌ NADPH + H+ + 3-Dehydroshikimate  (cytosol)
   Genes: WP_011861653.1 or aroE

13. shikimate:NAD+ 3-oxidoreductase, EC 1.1.1.-, 1.1.1.282
   NAD + Shikimate ⇌ NADH + H+ + 3-Dehydroshikimate  (cytosol)
   Genes: WP_011861653.1

14. L-quinate:NAD+ 3-oxidoreductase, EC 1.1.1.24, 1.1.1.282
   NAD + Quinate ⇌ NADH + H+ + 5-Dehydroquinate  (cytosol)
   Genes: WP_011861653.1

15. 3-Dehydroquinate hydro-lyase, EC 4.2.1.10
   5-Dehydroquinate → H2O + 3-Dehydroshikimate  (cytosol)
   Genes: aroD

16. L-quinate:NADP+ 3-oxidoreductase, EC 1.1.1.282
   NADP + Quinate ⇌ NADPH + H+ + 5-Dehydroquinate  (cytosol)
   Genes: WP_011861653.1

17. Phosphoenolpyruvate:D-erythrose-4-phosphate C-(1-carboxyvinyl)transferase (phosphate hydrolysing, 2-carboxy-2-oxoethyl-forming), EC 2.5.1.54, 4.1.2.15
   H2O + Phosphoenolpyruvate + D-Erythrose4-phosphate → Phosphate + DAHP  (cytosol)
   Genes: aroF or aroF

18. 2-Dehydro-3-deoxy-D-arabino-heptonate 7-phosphate phosphate-lyase (cyclyzing), EC 4.2.3.4
   DAHP → Phosphate + 5-Dehydroquinate  (cytosol)
   Genes: aroB

Subsystem: Phenylalanine, tyrosine and tryptophan biosynthesis